mycobacterial sulfolipid biosynthesis in an organism or community that the file does not name
Subsystem of BF (cumbof/muODE), a genome-scale metabolic model of an organism or community that the file does not name. It holds 6 reactions and 3 genes.

1. Dodecanoyl-[acyl-carrier-protein] hydrolase, EC 3.1.2.21
   H2O + Dodecanoyl-ACP → H+ + ACP + ddca  (cytosol)
   Genes: CR626927_1_1211 or CR626927_1_1995 or CR626927_1_3795

2. fatty-acyl-ACP hydrolase, EC 3.1.2.14
   H2O + Decanoyl-ACP → H+ + ACP + Decanoate  (cytosol)

3. fatty-acyl-ACP hydrolase, EC 3.1.2.14
   H2O + Myristoyl-ACP → H+ + ACP + Myristic acid  (cytosol)

4. fatty-acyl-ACP hydrolase, EC 3.1.2.14
   H2O + Octanoyl-ACP → H+ + ACP + octanoate  (cytosol)

5. fatty-acyl-ACP hydrolase, EC 3.1.2.14
   H2O + Octadecanoyl-ACP → H+ + ACP + ocdca  (cytosol)

6. RXN-9548, EC 3.1.2.14
   H2O + Stearoyl-[acyl-carrier protein] → H+ + ACP + ocdca  (cytosol)

Genes: CR626927_1_1211, CR626927_1_1995, CR626927_1_3795